One subsystem of Staphylococcus_aureus_subsp._aureus_MSSA476_SEED_model (yw595/SEED), a genome-scale metabolic model of Staphylococcus aureus subsp. aureus MSSA476: 3 reactions and 4 genes.

- ATP + Acetate + H+ <-> ADP + Acetylphosphate in the cytosol. ATP:acetate phosphotransferase (EC 2.7.2.15), encoded by peg.1624.
- NAD + Ethanol <-> NADH + H+ + Acetaldehyde in the cytosol. Ethanol:NAD+ oxidoreductase (EC 1.1.1.1), encoded by (peg.112) or (peg.566) or (peg.2240).
- NAD + CoA + Acetaldehyde <-> NADH + Acetyl-CoA + H+ in the cytosol. acetaldehyde:NAD+ oxidoreductase (CoA-acetylating) (EC 1.2.1.10), encoded by peg.112.

Genes: peg.1624, peg.112, peg.566, peg.2240

Subsystem: Fermentations: Mixed acid